Transport reactions in Homo sapiens (part 13 of 21)
Subsystem of blankName (saracardoso/Metabolic_Models), a genome-scale metabolic model of Homo sapiens. It holds 4034 reactions and 586 genes.

2418. MAR08793
   PAP [Golgi apparatus] → PAP [cytosol]

2419. MAR08834
   Pi [Golgi apparatus] → Pi [cytosol]

2420. MAR08874
   IV3NeuAc,III3Fuc-nLc4Cer [cytosol] → IV3NeuAc,III3Fuc-nLc4Cer [Golgi apparatus] Closed in the default model.

2421. MAR08880
   GD1beta [cytosol] → GD1beta [Golgi apparatus] Closed in the default model.

2422. MAR08882
   GD1c [cytosol] ⇌ GD1c [Golgi apparatus]

2423. MAR08895
   GP1calpha [cytosol] ⇌ GP1calpha [Golgi apparatus]

2424. MAR08897
   GP1c [cytosol] → GP1c [Golgi apparatus] Closed in the default model.

2425. MAR08900
   GQ1balpha [cytosol] ⇌ GQ1balpha [Golgi apparatus]

2426. MAR08902
   GQ1b [cytosol] → GQ1b [Golgi apparatus] Closed in the default model.

2427. MAR08904
   GT1a [cytosol] → GT1a [Golgi apparatus] Closed in the default model.

2428. MAR08920
   mannose [Golgi apparatus] → mannose [cytosol]

2429. MAR09665
   AMP [Golgi apparatus] → AMP [cytosol] Closed in the default model.

2430. MAR09666
   phosphatidate-LD-PC pool [Golgi apparatus] → phosphatidate-LD-PC pool [cytosol] Closed in the default model.

2431. phosphatidate-LD-PC pool transport(Cytosol to Mitochondria) (MAR10052)
   phosphatidate-LD-PC pool [cytosol] → phosphatidate-LD-PC pool [mitochondria] Closed in the default model.

2432. MAR09667
   n5m2masn [Golgi apparatus] ⇌ n5m2masn [cytosol]

2433. MAR09648
   n5m2masn [cytosol] ⇌ n5m2masn [extracellular]

2434. MAR09668
   glcnac-alpha-1,4-core 2 [Golgi apparatus] → glcnac-alpha-1,4-core 2 [cytosol] Closed in the default model.

2435. MAR09655
   glcnac-alpha-1,4-core 2 [cytosol] → glcnac-alpha-1,4-core 2 [extracellular] Closed in the default model.

2436. MAR09669
   core 5 [Golgi apparatus] → core 5 [cytosol] Closed in the default model.

2437. MAR09660
   core 5 [cytosol] → core 5 [extracellular] Closed in the default model.

2438. MAR09670
   core 7 [Golgi apparatus] → core 7 [cytosol] Closed in the default model.

2439. MAR09661
   core 7 [cytosol] → core 7 [extracellular] Closed in the default model.

2440. MAR09671
   core 8 [Golgi apparatus] → core 8 [cytosol] Closed in the default model.

2441. MAR09662
   core 8 [cytosol] → core 8 [extracellular] Closed in the default model.

2442. MAR07182
   G00032 [Golgi apparatus] → G00032 [extracellular]

2443. MAR07330
   G00022 [Golgi apparatus] → G00022 [extracellular]

2444. MAR07307
   (alpha-D-mannosyl)8-beta-D-mannosyl-diacetylchitobiosyl-L-asparagine (protein) [endoplasmic reticulum] → (alpha-D-mannosyl)8-beta-D-mannosyl-diacetylchitobiosyl-L-asparagine (protein) [Golgi apparatus] Closed in the default model.

2445. MAR01809
   5beta-cholestan-3alpha,7alpha,12alpha-triol [cytosol] ⇌ 5beta-cholestan-3alpha,7alpha,12alpha-triol [endoplasmic reticulum]

2446. MAR00730
   ceramide pool [cytosol] → ceramide pool [endoplasmic reticulum]
   Genes: VAPA or CERT1 or VAPB or CSNK1G2 or PPM1L or PRKD1
   Evidence: PMID 10856719 Closed in the default model.

2447. MAR00768
   glucosylceramide pool [cytosol] → glucosylceramide pool [endoplasmic reticulum]
   Genes: CERT1
   Evidence: PMID 10856719

2448. MAR00966
   5(S)-HETE [cytosol] → 5(S)-HETE [endoplasmic reticulum] Closed in the default model.

2449. MAR01143
   5-oxo-6-trans-LTB4 [cytosol] ⇌ 5-oxo-6-trans-LTB4 [endoplasmic reticulum]

2450. MAR01189
   5-oxo-(6E)-12-epi-LTB4 [cytosol] ⇌ 5-oxo-(6E)-12-epi-LTB4 [endoplasmic reticulum]

2451. MAR01240
   10,11-dihydro-20-trihydroxy-LTB4 [endoplasmic reticulum] → 10,11-dihydro-20-trihydroxy-LTB4 [cytosol] Closed in the default model.

2452. MAR01252
   20-CoA-20-oxo-LTB4 [cytosol] → 20-CoA-20-oxo-LTB4 [endoplasmic reticulum] Closed in the default model.

2453. MAR01269
   10,11-dihydro-LTB4-CoA [cytosol] → 10,11-dihydro-LTB4-CoA [endoplasmic reticulum] Closed in the default model.

2454. MAR01392, EC 1.14.99.1
   2 H+ [cytosol] + prostaglandin G1 [cytosol] → H2O [endoplasmic reticulum] + prostaglandin H1 [cytosol]
   Genes: PTGS2 or PTGS1 Closed in the default model.

2455. MAR01937
   pregnenolone [cytosol] ⇌ pregnenolone [endoplasmic reticulum]

2456. MAR01998
   cortisol [cytosol] ⇌ cortisol [endoplasmic reticulum]

2457. MAR02039
   estrone [cytosol] ⇌ estrone [endoplasmic reticulum]

2458. MAR02066
   estrone-2,3-quinone [cytosol] ⇌ estrone-2,3-quinone [endoplasmic reticulum]

2459. MAR02081
   estrone-3,4-quinone [cytosol] ⇌ estrone-3,4-quinone [endoplasmic reticulum]

2460. MAR02092
   17beta-estradiol-3,4-quinone [cytosol] ⇌ 17beta-estradiol-3,4-quinone [endoplasmic reticulum]

2461. MAR02103
   17beta-estradiol-2,3-quinone [cytosol] ⇌ 17beta-estradiol-2,3-quinone [endoplasmic reticulum]

2462. MAR02554
   leukotriene B5 [cytosol] ⇌ leukotriene B5 [endoplasmic reticulum]

2463. MAR03953
   6-phospho-D-gluconate [cytosol] ⇌ 6-phospho-D-gluconate [endoplasmic reticulum]

2464. MAR04846
   AMP [cytosol] + ATP [endoplasmic reticulum] ⇌ AMP [endoplasmic reticulum] + ATP [cytosol]
   Evidence: PMID 14598172, 18406340, 9759482

2465. MAR04856
   glucose-6-phosphate [cytosol] → glucose-6-phosphate [endoplasmic reticulum]
   Genes: GPI or SLC37A4
   Evidence: PMID 11879177, 12062448 Closed in the default model.

2466. MAR04876
   ribose-5-phosphate [cytosol] ⇌ ribose-5-phosphate [endoplasmic reticulum]

2467. MAR04877
   ribulose-5-phosphate [cytosol] → ribulose-5-phosphate [endoplasmic reticulum]
   Evidence: PMID 16756494 Closed in the default model.

2468. MAR04878
   UDP-glucose [cytosol] → UDP-glucose [endoplasmic reticulum]
   Evidence: PMID 7050120 Closed in the default model.

2469. MAR04883
   H2O [cytosol] ⇌ H2O [endoplasmic reticulum]
   Evidence: PMID 3888072, 4684694

2470. MAR04894
   O2 [cytosol] ⇌ O2 [endoplasmic reticulum]

2471. MAR04906
   ADP [endoplasmic reticulum] + ATP [cytosol] → ADP [cytosol] + ATP [endoplasmic reticulum]
   Genes: NME1-NME2 or NME3 or NME4 or NME5 or NME7 or AK9 or NME6 or NME1 or NME2
   Evidence: PMID 1459, 18406340, 8132483, 14598172

2472. MAR04913
   CoA [cytosol] ⇌ CoA [endoplasmic reticulum]
   Evidence: PMID 14598172

2473. MAR04917
   CO2 [cytosol] ⇌ CO2 [endoplasmic reticulum]
   Evidence: PMID 3888072, 911815

2474. MAR04941
   CMP [cytosol] → CMP [endoplasmic reticulum]
   Evidence: PMID 7325681 Closed in the default model.

2475. MAR05012
   N-acetyl-D-mannosamine [endoplasmic reticulum] → N-acetyl-D-mannosamine [extracellular]

2476. MAR05205
   apoA1 [cytosol] → apoA1 [endoplasmic reticulum]
   Evidence: PMID 12006608

2477. MAR05245
   VLDL [endoplasmic reticulum] → VLDL [extracellular] Closed in the default model.

2478. MAR00006, EC 3.1.1.34, 3.1.1.23
   VLDL → 10385 TAG-VLDL pool + VLDL remnant  (extracellular)
   Genes: MGLL or ABHD12 or SDC1 or HSPG2 or ABHD6 or LPL or GPIHBP1 Closed in the default model.

2479. MAR00007, EC 3.1.1.34
   H2O + TAG-VLDL pool → 1,2-diacylglycerol-VLDL pool + fatty acid-VLDL pool  (extracellular)
   Genes: LPL Closed in the default model.

2480. MAR00008, EC 3.1.1.34
   1,2-diacylglycerol-VLDL pool + H2O → 1-acylglycerol-VLDL pool + fatty acid-VLDL pool  (extracellular)
   Genes: LPL Closed in the default model.

2481. MAR00009
   1-acylglycerol-VLDL pool [extracellular] → 1-acylglycerol-VLDL pool [cytosol] Closed in the default model.

2482. Triacylglycerol Transport (MAR01728), EC 3.1.6.2
   TAG-VLDL pool [extracellular] → TAG-VLDL pool [cytosol] Closed in the default model.

2483. Export of Triglyceride (MAR07441)
   TAG-VLDL pool [cytosol] → TAG-VLDL pool [extracellular] Closed in the default model.

2484. TAG-VLDL pool transport (Cytosol to Endoplasmic reticulum) (MAR10041)
   TAG-VLDL pool [cytosol] → TAG-VLDL pool [endoplasmic reticulum] Closed in the default model.

2485. MAR05241
   VLDL remnant [extracellular] → VLDL remnant [lysosome]
   Genes: LDLR

2486. MAR05342
   H+ [cytosol] + Pi [cytosol] → H+ [endoplasmic reticulum] + Pi [endoplasmic reticulum]
   Genes: SLC17A7 or SLC17A3
   Evidence: PMID 8691743 Closed in the default model.

2487. MAR05347
   PPi [cytosol] ⇌ PPi [endoplasmic reticulum]
   Evidence: PMID 3031070, 6253473

2488. MAR05354
   CDP-choline [cytosol] ⇌ CDP-choline [endoplasmic reticulum]

2489. MAR06386
   glucose-6-phosphate [cytosol] + Pi [endoplasmic reticulum] → glucose-6-phosphate [endoplasmic reticulum] + Pi [cytosol]
   Genes: SLC37A4
   Evidence: PMID 12811562

2490. MAR06387
   Na+ [cytosol] + Pi [cytosol] → Na+ [endoplasmic reticulum] + Pi [endoplasmic reticulum]
   Evidence: PMID 17466261 Closed in the default model.

2491. MAR06388
   Pi [endoplasmic reticulum] + PPi [cytosol] → Pi [cytosol] + PPi [endoplasmic reticulum]
   Evidence: PMID 8691743 Closed in the default model.

2492. MAR06425
   alpha-tocotrienol [cytosol] → alpha-tocotrienol [endoplasmic reticulum] Closed in the default model.

2493. MAR06430
   13-carboxy-alpha-tocotrienol [endoplasmic reticulum] → 13-carboxy-alpha-tocotrienol [cytosol] Closed in the default model.

2494. MAR06431
   13-carboxy-alpha-tocotrienol [cytosol] → 13-carboxy-alpha-tocotrienol [mitochondria]

2495. MAR06445
   13-carboxy-gamma-tocotrienol [endoplasmic reticulum] → 13-carboxy-gamma-tocotrienol [cytosol] Closed in the default model.

2496. MAR06446
   13-carboxy-gamma-tocotrienol [cytosol] → 13-carboxy-gamma-tocotrienol [mitochondria]

2497. MAR06463
   gamma-tocopherol [cytosol] → gamma-tocopherol [endoplasmic reticulum] Closed in the default model.

2498. MAR06468
   13-carboxy-gamma-tocopherol [cytosol] → 13-carboxy-gamma-tocopherol [endoplasmic reticulum] Closed in the default model.

2499. MAR06475
   alpha-tocopherol [cytosol] → alpha-tocopherol [endoplasmic reticulum] Closed in the default model.

2500. MAR06480
   13-carboxy-alpha-tocopherol [endoplasmic reticulum] → 13-carboxy-alpha-tocopherol [cytosol] Closed in the default model.

2501. MAR06481
   13-carboxy-alpha-tocopherol [cytosol] → 13-carboxy-alpha-tocopherol [mitochondria]

2502. MAR07257
   dolichyl-phosphate [endoplasmic reticulum] → dolichyl-phosphate [cytosol]

2503. MAR07262
   dolichol [cytosol] → dolichol [endoplasmic reticulum] Closed in the default model.

2504. MAR07272
   dolichyl-phosphate-D-mannose [cytosol] → dolichyl-phosphate-D-mannose [endoplasmic reticulum]

2505. MAR07273
   G00006 [cytosol] → G00006 [endoplasmic reticulum]

2506. MAR07766
   SAM [cytosol] → SAM [endoplasmic reticulum] Closed in the default model.

2507. MAR07768
   SAH [cytosol] → SAH [endoplasmic reticulum] Closed in the default model.

2508. MAR07772
   NAD+ [endoplasmic reticulum] → NAD+ [cytosol] Closed in the default model.

2509. MAR07776
   NADH [cytosol] → NADH [endoplasmic reticulum] Closed in the default model.

2510. MAR07778
   NADP+ [endoplasmic reticulum] → NADP+ [cytosol] Closed in the default model.

2511. MAR07780
   NADPH [cytosol] → NADPH [endoplasmic reticulum] Closed in the default model.

2512. MAR07789
   FADH2 [cytosol] → FADH2 [endoplasmic reticulum]

2513. MAR07791
   FAD [endoplasmic reticulum] → FAD [cytosol]

2514. MAR07929
   11-deoxycortisol [cytosol] ⇌ 11-deoxycortisol [endoplasmic reticulum]

2515. MAR07933
   11-deoxycorticosterone [cytosol] → 11-deoxycorticosterone [endoplasmic reticulum] Closed in the default model.

2516. MAR07947
   pregnenolone sulfate [cytosol] ⇌ pregnenolone sulfate [endoplasmic reticulum]

2517. MAR07953
   dehydroepiandrosterone [cytosol] ⇌ dehydroepiandrosterone [endoplasmic reticulum]

2518. MAR07956
   testosterone [cytosol] → testosterone [endoplasmic reticulum] Closed in the default model.

2519. MAR07960
   6beta-hydroxytestosterone [cytosol] → 6beta-hydroxytestosterone [endoplasmic reticulum] Closed in the default model.

2520. MAR07963
   estrone-glucuronide [cytosol] → estrone-glucuronide [endoplasmic reticulum] Closed in the default model.

2521. MAR07966
   androsterone-glucuronide [cytosol] ⇌ androsterone-glucuronide [endoplasmic reticulum]

2522. MAR07969
   estradiol-17beta [cytosol] → estradiol-17beta [endoplasmic reticulum] Closed in the default model.

2523. MAR07981
   etiocholan-3alpha-ol-17-one 3-glucuronide [cytosol] ⇌ etiocholan-3alpha-ol-17-one 3-glucuronide [endoplasmic reticulum]

2524. MAR07983
   estriol [cytosol] ⇌ estriol [endoplasmic reticulum]

2525. MAR07985
   16-glucuronide-estriol [cytosol] → 16-glucuronide-estriol [endoplasmic reticulum] Closed in the default model.

2526. MAR07988
   5-alpha-dihydrotestosterone [cytosol] → 5-alpha-dihydrotestosterone [endoplasmic reticulum] Closed in the default model.

2527. MAR07989
   5alpha-dihydrotestosterone-glucuronide [cytosol] → 5alpha-dihydrotestosterone-glucuronide [endoplasmic reticulum] Closed in the default model.

2528. MAR08030
   N6,N6,N6-trimethyl-L-lysine [endoplasmic reticulum] → N6,N6,N6-trimethyl-L-lysine [cytosol]

2529. Transport of N6, N6, N6-Trimethyl-L-Lysine, Diffusion (MAR10405)
   N6,N6,N6-trimethyl-L-lysine [cytosol] ⇌ N6,N6,N6-trimethyl-L-lysine [extracellular]

2530. MAR08058
   ebastine [cytosol] → ebastine [endoplasmic reticulum] Closed in the default model.

2531. MAR08060
   hydroxylated-ebastine [cytosol] → hydroxylated-ebastine [endoplasmic reticulum] Closed in the default model.

2532. MAR08234
   sphingosine-1-phosphate [cytosol] ⇌ sphingosine-1-phosphate [endoplasmic reticulum]

2533. MAR08236
   sphingosine [cytosol] → sphingosine [endoplasmic reticulum] Closed in the default model.

2534. MAR08239
   sphinganine-1-phosphate [cytosol] → sphinganine-1-phosphate [endoplasmic reticulum] Closed in the default model.

2535. MAR08347
   L-gulono-1,4-lactone [cytosol] → L-gulono-1,4-lactone [endoplasmic reticulum] Closed in the default model.

2536. MAR08350
   D-glucurono-6,3-lactone [cytosol] → D-glucurono-6,3-lactone [endoplasmic reticulum] Closed in the default model.

2537. MAR08351
   L-gulonate [endoplasmic reticulum] → L-gulonate [cytosol]

2538. MAR08358
   acetaldehyde [cytosol] ⇌ acetaldehyde [endoplasmic reticulum]

2539. MAR08382
   glucosaminyl-acylphosphatidylinositol [cytosol] → glucosaminyl-acylphosphatidylinositol [endoplasmic reticulum]

2540. MAR08594
   androsterone [cytosol] → androsterone [endoplasmic reticulum] Closed in the default model.

2541. MAR08715
   retinoyl-glucuronide [endoplasmic reticulum] → retinoyl-glucuronide [cytosol]

2542. MAR08714
   retinoyl-glucuronide [cytosol] → retinoyl-glucuronide [extracellular]

2543. MAR08716
   13-cis-retinoate [cytosol] → 13-cis-retinoate [endoplasmic reticulum]

2544. MAR08719
   13-cis-retinoyl-glucuronide [endoplasmic reticulum] → 13-cis-retinoyl-glucuronide [cytosol] Closed in the default model.

2545. MAR08718
   13-cis-retinoyl-glucuronide [cytosol] → 13-cis-retinoyl-glucuronide [extracellular]

2546. MAR08851
   testosterone glucuronide [cytosol] → testosterone glucuronide [endoplasmic reticulum] Closed in the default model.

2547. MAR08855
   thromboxane A2 [cytosol] → thromboxane A2 [endoplasmic reticulum] Closed in the default model.

2548. MAR08906
   4-hydroxy-17beta-estradiol [cytosol] → 4-hydroxy-17beta-estradiol [endoplasmic reticulum] Closed in the default model.

2549. MAR08919
   mannose [endoplasmic reticulum] → mannose [cytosol]

2550. MAR09625
   1,2-diacylglycerol-LD-PE pool [endoplasmic reticulum] → 1,2-diacylglycerol-LD-PE pool [cytosol]

2551. MAR09627
   LacCer pool [endoplasmic reticulum] ⇌ LacCer pool [cytosol]

2552. MAR09640
   LacCer pool [cytosol] ⇌ LacCer pool [extracellular]

2553. MAR08202
   LacCer pool [cytosol] ⇌ LacCer pool [lysosome]

2554. MAR08145
   LacCer pool [cytosol] ⇌ LacCer pool [Golgi apparatus]

2555. MAR09628
   GSSG [endoplasmic reticulum] ⇌ GSSG [cytosol]

2556. Oxidized Glutathione Irreversible Active Transport (Rbc) (MAR11312)
   ATP [cytosol] + GSSG [cytosol] + H2O [cytosol] → ADP [cytosol] + GSSG [extracellular] + H+ [cytosol] + Pi [cytosol]
   Evidence: PMID 21749716 Closed in the default model.

2557. MAR09629
   gpi_sig [endoplasmic reticulum] ⇌ gpi_sig [cytosol]

2558. MAR09635
   gpi_sig [cytosol] ⇌ gpi_sig [extracellular]

2559. MAR09630
   m3gacpail_prot heparan sulfate [endoplasmic reticulum] ⇌ m3gacpail_prot heparan sulfate [cytosol]

2560. MAR09658
   m3gacpail_prot heparan sulfate [cytosol] ⇌ m3gacpail_prot heparan sulfate [extracellular]

2561. MAR09631
   mem2emgacpail_prot heparan sulfate [endoplasmic reticulum] ⇌ mem2emgacpail_prot heparan sulfate [cytosol]

2562. MAR09663
   mem2emgacpail_prot heparan sulfate [cytosol] ⇌ mem2emgacpail_prot heparan sulfate [extracellular]

2563. MAR09632
   dem2emgacpail_prot heparan sulfate [endoplasmic reticulum] ⇌ dem2emgacpail_prot heparan sulfate [cytosol]

2564. MAR09654
   dem2emgacpail_prot heparan sulfate [cytosol] ⇌ dem2emgacpail_prot heparan sulfate [extracellular]

2565. MAR09633
   dgpi_prot heparan sulfate [endoplasmic reticulum] ⇌ dgpi_prot heparan sulfate [cytosol]

2566. MAR09653
   dgpi_prot heparan sulfate [cytosol] ⇌ dgpi_prot heparan sulfate [extracellular]

2567. MAR09634
   ethanolamine-phosphate [endoplasmic reticulum] ⇌ ethanolamine-phosphate [cytosol]

2568. Transport of Ethanolamine Phosphate (MAR09827)
   ethanolamine-phosphate [extracellular] ⇌ ethanolamine-phosphate [cytosol]

2569. MAR09716
   deoxycholoyl-CoA [endoplasmic reticulum] ⇌ deoxycholoyl-CoA [cytosol]

2570. MAR09724
   phosphatidate-LD-PC pool [endoplasmic reticulum] → phosphatidate-LD-PC pool [cytosol] Closed in the default model.

2571. MAR09732
   glycophosphatidylinositol-(GPI)-anchored-protein-precursor [endoplasmic reticulum] ⇌ glycophosphatidylinositol-(GPI)-anchored-protein-precursor [cytosol]

2572. MAR09731
   glycophosphatidylinositol-(GPI)-anchored-protein-precursor [cytosol] ⇌ glycophosphatidylinositol-(GPI)-anchored-protein-precursor [extracellular]

2573. 10-Formyltetrahydrofolate Mitochondrial Transport via Diffusion (MAR00038)
   10-formyl-THF [cytosol] → 10-formyl-THF [mitochondria]
   Evidence: PMID 11375437 Closed in the default model.

2574. 5-Hydroxy-L-Tryptophan Secretion via Secretory Vesicle (ATP Driven) (MAR00052), EC 1.13.11.52
   5-hydroxy-L-tryptophan [cytosol] + ATP [cytosol] + H2O [cytosol] → 5-hydroxy-L-tryptophan [extracellular] + ADP [cytosol] + H+ [cytosol] + Pi [cytosol]
   Genes: SLC18A1 or SLC18A2
   Evidence: PMID 12827358, 15383652 Closed in the default model.

2575. Cholesterol Precursor Intracellular Transport (MAR00054)
   provitamin D3 [endoplasmic reticulum] ⇌ provitamin D3 [cytosol]

2576. Transport of Cholesta-5, 7-Dien-3Beta-Ol, Active Transport (MAR09988), EC 3.1.1.4
   ATP [cytosol] + H2O [cytosol] + provitamin D3 [cytosol] → ADP [cytosol] + H+ [cytosol] + Pi [cytosol] + provitamin D3 [extracellular] Closed in the default model.

2577. Transport of Cholesta-5, 7-Dien-3Beta-Ol, Diffusion (MAR09989), EC 3.1.1.4
   provitamin D3 [cytosol] ⇌ provitamin D3 [extracellular]

2578. Acetyl Coenzyme A Transport (MAR00057)
   acetyl-CoA [cytosol] ⇌ acetyl-CoA [endoplasmic reticulum]
   Genes: SLC33A1

2579. Fatty Acid Intracellular Transport (MAR00063)
   (7Z,10Z,13Z,16Z)-docosatetraenoyl-CoA [cytosol] ⇌ (7Z,10Z,13Z,16Z)-docosatetraenoyl-CoA [peroxisome]

2580. Adrenaline Secretion via Secretory Vesicle (ATP Driven) (MAR00065)
   adrenaline [cytosol] + ATP [cytosol] + H2O [cytosol] → ADP [cytosol] + adrenaline [extracellular] + H+ [cytosol] + Pi [cytosol]
   Genes: SLC18A1 or SLC18A2
   Evidence: PMID 12827358, 15383652 Closed in the default model.

2581. V-Type ATPase, H+ Transporting, Lysosomal (MAR00080), EC 3.6.3.14
   ATP [cytosol] + H2O [cytosol] → ADP [cytosol] + H+ [lysosome] + Pi [cytosol]
   Genes: ((ATP6V0A4 and ATP6V0E1 and ATP6V0B and ATP6V0D2 and ATP6V0C) or (ATP6V0E1 and ATP6V0B and ATP6V0D2 and ATP6V0A2 and ATP6V0C) or (ATP6V0A4 and ATP6V0E1 and ATP6V0B and ATP6V0D1 and ATP6V0C) or (ATP6V0A1 and ATP6V0E1 and ATP6V0B and ATP6V0D2 and ATP6V0C) or (ATP6V0A1 and ATP6V0E1 and ATP6V0B and ATP6V0D1 and ATP6V0C) or (TCIRG1 and ATP6V0E1 and ATP6V0B and ATP6V0D1 and ATP6V0C) or (ATP6V0E1 and ATP6V0B and ATP6V0D1 and ATP6V0A2 and ATP6V0C) or (TCIRG1 and ATP6V0E1 and ATP6V0B and ATP6V0D2 and ATP6V0C)) and ((ATP6V1H and ATP6V1D and ATP6V1A and ATP6V1F and ATP6V1G1 and ATP6V1B2 and ATP6V1C1 and ATP6V1E2) or (ATP6V1H and ATP6V1D and ATP6V1A and ATP6V1B1 and ATP6V1F and ATP6V1G1 and ATP6V1C1 and ATP6V1E2) or (ATP6V1H and ATP6V1D and ATP6V1A and ATP6V1F and ATP6V1G1 and ATP6V1C2 and ATP6V1B2 and ATP6V1E2) or (ATP6V1H and ATP6V1D and ATP6V1A and ATP6V1F and ATP6V1E1 and ATP6V1G1 and ATP6V1B2 and ATP6V1C1) or (ATP6V1H and ATP6V1D and ATP6V1A and ATP6V1B1 and ATP6V1F and ATP6V1E1 and ATP6V1G1 and ATP6V1C1) or (ATP6V1H and ATP6V1D and ATP6V1A and ATP6V1F and ATP6V1B2 and ATP6V1C1 and ATP6V1G2 and ATP6V1E2) or (ATP6V1H and ATP6V1D and ATP6V1A and ATP6V1F and ATP6V1C2 and ATP6V1B2 and ATP6V1G2 and ATP6V1E2) or (ATP6V1H and ATP6V1D and ATP6V1A and ATP6V1F and ATP6V1E1 and ATP6V1B2 and ATP6V1C1 and ATP6V1G2) or (ATP6V1H and ATP6V1D and ATP6V1A and ATP6V1B1 and ATP6V1F and ATP6V1E1 and ATP6V1G3 and ATP6V1C1) or (ATP6V1H and ATP6V1D and ATP6V1A and ATP6V1F and ATP6V1C2 and ATP6V1B2 and ATP6V1G3 and ATP6V1E2) or (ATP6V1H and ATP6V1D and ATP6V1A and ATP6V1B1 and ATP6V1F and ATP6V1E1 and ATP6V1C2 and ATP6V1G2) or (ATP6V1H and ATP6V1D and ATP6V1A and ATP6V1B1 and ATP6V1F and ATP6V1C2 and ATP6V1G2 and ATP6V1E2) or (ATP6V1H and ATP6V1D and ATP6V1A and ATP6V1B1 and ATP6V1F and ATP6V1E1 and ATP6V1C1 and ATP6V1G2) or (ATP6V1H and ATP6V1D and ATP6V1A and ATP6V1F and ATP6V1B2 and ATP6V1G3 and ATP6V1C1 and ATP6V1E2) or (ATP6V1H and ATP6V1D and ATP6V1A and ATP6V1F and ATP6V1E1 and ATP6V1B2 and ATP6V1G3 and ATP6V1C1) or (ATP6V1H and ATP6V1D and ATP6V1A and ATP6V1B1 and ATP6V1F and ATP6V1C1 and ATP6V1G2 and ATP6V1E2) or (ATP6V1H and ATP6V1D and ATP6V1A and ATP6V1B1 and ATP6V1F and ATP6V1G3 and ATP6V1C1 and ATP6V1E2) or (ATP6V1H and ATP6V1D and ATP6V1A and ATP6V1F and ATP6V1E1 and ATP6V1C2 and ATP6V1B2 and ATP6V1G3) or (ATP6V1H and ATP6V1D and ATP6V1A and ATP6V1F and ATP6V1E1 and ATP6V1C2 and ATP6V1B2 and ATP6V1G2) or (ATP6V1H and ATP6V1D and ATP6V1A and ATP6V1B1 and ATP6V1F and ATP6V1E1 and ATP6V1C2 and ATP6V1G3) or (ATP6V1H and ATP6V1D and ATP6V1A and ATP6V1B1 and ATP6V1F and ATP6V1C2 and ATP6V1G3 and ATP6V1E2) or (ATP6V1H and ATP6V1D and ATP6V1A and ATP6V1B1 and ATP6V1F and ATP6V1G1 and ATP6V1C2 and ATP6V1E2) or (ATP6V1H and ATP6V1D and ATP6V1A and ATP6V1B1 and ATP6V1F and ATP6V1E1 and ATP6V1G1 and ATP6V1C2) or (ATP6V1H and ATP6V1D and ATP6V1A and ATP6V1F and ATP6V1E1 and ATP6V1G1 and ATP6V1C2 and ATP6V1B2))
   Evidence: PMID 10224039, 12628346

2582. Benzoate Transport (Diffusion) (MAR00099), EC 3.5.1.6
   benzoate [extracellular] ⇌ benzoate [cytosol]

2583. Benzene Transporter, Endoplasmic Reticulum (MAR00100)
   benzoate [cytosol] → benzoate [endoplasmic reticulum] Closed in the default model.

2584. Intracellular Transport of Benzoate (MAR11297)
   benzoate [cytosol] → benzoate [mitochondria] Closed in the default model.

2585. Intracellular Transport (MAR00120), EC 1.1.1.197
   CDP-diacylglycerol-LD-PI pool [cytosol] → CDP-diacylglycerol-LD-PI pool [mitochondria] Closed in the default model.

2586. Fatty Acid Intracellular Transport (MAR00127)
   (7Z,10Z,13Z,16Z,19Z)-docosapentaenoyl-CoA [cytosol] ⇌ (7Z,10Z,13Z,16Z,19Z)-docosapentaenoyl-CoA [peroxisome]

2587. Crmp Hs Transport (MAR00136), EC 2.7.7.15
   ceramide-1P pool [cytosol] ⇌ ceramide-1P pool [extracellular]
   Evidence: PMID 15585321

2588. Carnitine Transport Peroxisome to Mitochondria (MAR00138)
   4,8-dimethylnonanoylcarnitine [peroxisome] ⇌ 4,8-dimethylnonanoylcarnitine [mitochondria]
   Evidence: PMID 12814641, 15464416

2589. Bile Acid Intracellular Transport (MAR00220), EC 1.14.19.1
   glycochenodeoxycholate [peroxisome] ⇌ glycochenodeoxycholate [cytosol]

2590. MAR01859
   glycochenodeoxycholate [cytosol] + lepidimoide [cytosol] → glycochenodeoxycholate [extracellular] + lepidimoide [extracellular] Closed in the default model.

2591. Bile Acid Intracellular Transport (MAR00219), EC 1.14.19.1
   glycochenodeoxycholate [extracellular] ⇌ glycochenodeoxycholate [cytosol]

2592. Dihydrofolate Reversible Mitochondrial Transport (MAR00229), EC 2.8.2.2
   dihydrofolate [cytosol] → dihydrofolate [mitochondria]
   Evidence: PMID 11375437 Closed in the default model.

2593. Lipid, Flip-Flop Intracellular Transport (MAR01051), EC 6.3.2.17
   farnesyl-PP [peroxisome] → farnesyl-PP [cytosol]
   Evidence: PMID 12840657 Closed in the default model.

2594. Transport of Farnesyl Diphosphate into the Endoplasmic Reticulum (MAR08970)
   farnesyl-PP [cytosol] ⇌ farnesyl-PP [endoplasmic reticulum]

2595. Lipid, Flip-Flop Intracellular Transport (MAR01052), EC 6.3.2.17
   farnesyl-PP [peroxisome] ⇌ farnesyl-PP [endoplasmic reticulum]
   Evidence: PMID 12121718, 12840657, 14713247

2596. Blood Group Intracellular Transport (MAR01056)
   Ley Glycolipid [extracellular] → Ley Glycolipid [cytosol] Closed in the default model.

2597. Blood Group Intracellular Transport (MAR01060)
   Ley Glycolipid [Golgi apparatus] → Ley Glycolipid [cytosol] Closed in the default model.

2598. Blood Group Intracellular Transport (MAR01076)
   Leb Glycolipid [extracellular] → Leb Glycolipid [cytosol] Closed in the default model.

2599. Blood Group Intracellular Transport (MAR01078), EC 3.2.1.51
   Leb Glycolipid [Golgi apparatus] → Leb Glycolipid [cytosol] Closed in the default model.

2600. Transport of Galactosyl Glucosyl Ceramide (MAR01348), EC 3.2.1.23
   Galactosyl Glucosyl Ceramide [cytosol] ⇌ Galactosyl Glucosyl Ceramide [Golgi apparatus]

2601. Transport of Galactosyl Glucosyl Ceramide (MAR01349), EC 3.2.1.23
   Galactosyl Glucosyl Ceramide [cytosol] ⇌ Galactosyl Glucosyl Ceramide [lysosome]

2602. Bile Acid Intracellular Transport (MAR01368)
   glycocholate [peroxisome] → glycocholate [cytosol] Closed in the default model.

2603. MAR01852
   glycocholate [cytosol] + lepidimoide [cytosol] → glycocholate [extracellular] + lepidimoide [extracellular]
   Genes: SLC10A1
   Evidence: PMID 15975683 Closed in the default model.

2604. MAR08879
   glycocholate [extracellular] + HCO3- [cytosol] → glycocholate [cytosol] + HCO3- [extracellular]
   Genes: SLCO1A2 or SLCO1B3 or SLCO1B1 Closed in the default model.

2605. Bile Acid Intracellular Transport (MAR01354), EC 2.4.1.88
   glycocholate [extracellular] → glycocholate [cytosol] Closed in the default model.

2606. Transport of Guanosine-5'-Diphosphate (MAR01369), EC 2.1.2.10
   GDP [cytosol] → GDP [Golgi apparatus] Closed in the default model.

2607. Secretion of L-Glycerate (MAR01385), EC 1.2.3.5
   (S)-Glycerate [cytosol] → (S)-Glycerate [extracellular]
   Evidence: PMID 9604805

2608. Transport of Trans-Hexadec-2-Enoyl Coenzyme A (MAR01438)
   (2E)-hexadecenoyl-CoA [cytosol] ⇌ (2E)-hexadecenoyl-CoA [peroxisome]

2609. H+/K+ Gastric/Non-Gastric P-ATPase And ABC ATPase (MAR01444), EC 3.6.3.10
   ATP [cytosol] + H2O [cytosol] + K+ [extracellular] → ADP [cytosol] + H+ [extracellular] + K+ [cytosol] + Pi [cytosol]
   Genes: ATP4A and ATP4B
   Evidence: PMID 2160952, 7900835 Closed in the default model.

2610. Hydroxymethylglutaryl Coenzyme A Reversible Peroxisomal Transport (MAR01447)
   HMG-CoA [cytosol] ⇌ HMG-CoA [peroxisome]
   Evidence: PMID 14713247

2611. H Transporter, Endoplasmic Reticulum (MAR01461)
   H+ [cytosol] ⇌ H+ [endoplasmic reticulum]

2612. H Transporter, Peroxisome (MAR01462)
   H+ [cytosol] → H+ [peroxisome] Closed in the default model.

2613. Lactose Transport from Golgi to Extracellular (Via Vesicle) (MAR01476), EC 1.14.13.9
   lactose [Golgi apparatus] → lactose [extracellular] Closed in the default model.

2614. Transport of Lipoate  via Sodium Symport (MAR01483)
   ATP [cytosol] + H2O [cytosol] + lipoic acid [extracellular] + Na+ [extracellular] → ADP [cytosol] + H+ [cytosol] + lipoic acid [cytosol] + Na+ [cytosol] + Pi [cytosol]
   Genes: SLC5A6
   Evidence: PMID 10329687, 10334869, 12646417, 15561972, 9516450 Closed in the default model.

2615. Lysophosphatidylcholine Transport (MAR01499)
   2-lysolecithin pool [extracellular] ⇌ 2-lysolecithin pool [cytosol]
   Evidence: PMID 9430701

2616. Monoacylglycerol 2 Transport (MAR01514), EC 1.2.1.5
   1-acylglycerol-3P pool [extracellular] ⇌ 1-acylglycerol-3P pool [cytosol]
   Evidence: PMID 10344773

2617. Sodium Transport (Uniport) (MAR01527)
   Na+ [extracellular] → Na+ [cytosol]
   Genes: SLC5A1 or SLC5A5 or SLC5A3
   Evidence: PMID 10893432, 11024018, 11034615, 12679487, 12748858, 1372904, 15546855, 2490366, 7537337, 7789985, 8063771, 8559252, 8806637, 9341168 Closed in the default model.

2618. Sodium/Ammonium Proton Antiporter (MAR01528)
   Na+ [cytosol] + NH4+ [extracellular] → Na+ [extracellular] + NH4+ [cytosol]
   Genes: SLC9A3 or SLC9A1 or SLC9A2
   Evidence: PMID 10444453, 12845533, 2536298, 2581505, 7631746, 8199403, 8595899 Closed in the default model.

2619. Transport of Ammonium ion via Proton Antiport (MAR01534), EC 2.7.4.6
   H+ [extracellular] + NH4+ [cytosol] → H+ [cytosol] + NH4+ [extracellular]
   Genes: RHAG or RHBG
   Evidence: PMID 10444453, 11024028, 12920597, 1417776, 14966114, 15284342, 8595899 Closed in the default model.

2620. Fatty Acid Intracellular Transport (MAR01561)
   octanoyl-CoA [cytosol] ⇌ octanoyl-CoA [peroxisome]

2621. Oxalate Transport Out of Peroxisome (MAR01566), EC 4.1.1.23
   oxalate [peroxisome] → oxalate [cytosol]
   Evidence: PMID 15240345 Closed in the default model.

2622. Phosphatidate Transport, Nuclear (MAR01582)
   phosphatidate-LD-TAG pool [cytosol] → phosphatidate-LD-TAG pool [nucleus] Closed in the default model.

2623. Phosphatidylcholine Flippase (MAR01583), EC 3.6.3.1
   ATP [cytosol] + H2O [cytosol] + PC-LD pool [mitochondria] → ADP [cytosol] + H+ [cytosol] + PC-LD pool [cytosol] + Pi [cytosol]
   Genes: ATP10A
   Evidence: PMID 10856717, 11353404

2624. MAR00476
   ATP [cytosol] + H2O [cytosol] + PC-LD pool [cytosol] → ADP [cytosol] + H+ [cytosol] + PC-LD pool [extracellular] + Pi [cytosol]
   Genes: ABCB4 or ABCA1
   Evidence: PMID 16858612 Closed in the default model.

2625. MAR00734
   PC-LD pool [cytosol] ⇌ PC-LD pool [Golgi apparatus]

2626. Transport of Phosphatidylcholine (MAR07158)
   PC-LD pool [cytosol] → PC-LD pool [extracellular]

2627. Phosphatidylcholine Scramblase (MAR12096)
   PC-LD pool [cytosol] → PC-LD pool [nucleus] Closed in the default model.

2628. Fatty Acid Transport via Diffusion (MAR01617), EC 1.14.99.1
   Phytanate [extracellular] ⇌ Phytanate [cytosol]

2629. Phosphate Transport, Endoplasmic Reticulum (MAR01621)
   Pi [endoplasmic reticulum] ⇌ Pi [cytosol]
   Genes: SLC37A4
   Evidence: PMID 11879177

2630. Phosphate Transporter, Peroxisome (MAR01626), EC 2.4.1.198
   Pi [cytosol] ⇌ Pi [peroxisome]

2631. Transport of Pristanal, Peroxisomal (MAR01645)
   2(S)-pristanal [peroxisome] ⇌ 2(S)-pristanal [cytosol]

2632. Transport of Pristanic Acid, Peroxisomal (MAR01648), EC 1.13.11.27
   pristanic acid [peroxisome] → pristanic acid [cytosol] Closed in the default model.

2633. Transport (ATP-Dependent) into Extracellular Space (MAR11966)
   ATP [cytosol] + H2O [cytosol] + pristanic acid [cytosol] → ADP [cytosol] + H+ [cytosol] + Pi [cytosol] + pristanic acid [extracellular]
   Evidence: PMID 9831619, 5555776, 23104810

2634. Fatty Acid Retinol Efflux (MAR01698)
   retinyl-ester [cytosol] → retinyl-ester [extracellular]
   Evidence: PMID 1503811

2635. Fatty Acid Retinol Efflux (9-Cis) (MAR01705)
   Fatty Acid 9-Cis-Retinol [cytosol] → Fatty Acid 9-Cis-Retinol [extracellular]
   Evidence: PMID 1503811 Closed in the default model.

2636. Ser/Thr Transport (from Golgi to Lysosome) (MAR01712)
   Protein-Linked Serine Or Threonine Residue (O-Glycosylation Site) [Golgi apparatus] ⇌ Protein-Linked Serine Or Threonine Residue (O-Glycosylation Site) [lysosome]
   Evidence: PMID 10811962, 11161786

2637. Bile Acid Intracellular Transport (MAR01732), EC 3.2.1.26
   taurocholate [peroxisome] → taurocholate [cytosol] Closed in the default model.

2638. Bile Acid Intracellular Transport (MAR01734)
   taurochenodeoxycholate [peroxisome] → taurochenodeoxycholate [cytosol] Closed in the default model.

2639. Thiamine Diphosphate Transport in via Anion Antiport, Mitochondria (MAR01789)
   2 H2O [mitochondria] + thiamin-PP [cytosol] → 2 H2O [cytosol] + thiamin-PP [mitochondria]
   Evidence: PMID 12014993

2640. Thiamine Triphosphate Transport in via Anion Antiport (MAR01793)
   3 H2O [extracellular] + thiamin-PPP [cytosol] → 3 H2O [cytosol] + thiamin-PPP [extracellular]
   Genes: SLC19A1
   Evidence: PMID 10542220, 14770311 Closed in the default model.

2641. Fatty Acid Intracellular Transport (MAR01795)
   (5Z,8Z,11Z,14Z,17Z)-eicosapentaenoyl-CoA [cytosol] ⇌ (5Z,8Z,11Z,14Z,17Z)-eicosapentaenoyl-CoA [peroxisome]

2642. 27 Hydroxy Cholesterol Transport (MAR01824)
   26-hydroxycholesterol [endoplasmic reticulum] → 26-hydroxycholesterol [mitochondria] Closed in the default model.

2643. Transport of 26-Hydroxycholesterol, Intracellular (MAR10455)
   26-hydroxycholesterol [mitochondria] → 26-hydroxycholesterol [cytosol] Closed in the default model.

2644. Transport of 26-Hydroxycholesterol, Extracellular Space, within Lipoproteins (MAR11880)
   26-hydroxycholesterol [cytosol] → 26-hydroxycholesterol [extracellular]
   Evidence: PMID 10998465

2645. 24 Trihydroxy Cholesterol Transport (MAR01829), EC 6.2.1.7
   cholest-5-ene-3beta,7alpha,24(S)-triol [endoplasmic reticulum] → cholest-5-ene-3beta,7alpha,24(S)-triol [cytosol] Closed in the default model.

2646. 24 Trihydroxy Cholesterol Transport (MAR01849), EC 6.2.1.7
   cholest-5-ene-3beta,7alpha,24(S)-triol [cytosol] ⇌ cholest-5-ene-3beta,7alpha,24(S)-triol [extracellular]

2647. 25 Trihydroxy Cholesterol Transport (MAR01851), EC 6.2.1.7
   cholest-5-ene-3beta,7alpha,25-triol [endoplasmic reticulum] → cholest-5-ene-3beta,7alpha,25-triol [cytosol] Closed in the default model.

2648. 25 Trihydroxy Cholesterol Transport (MAR01856), EC 6.2.1.7
   cholest-5-ene-3beta,7alpha,25-triol [cytosol] → cholest-5-ene-3beta,7alpha,25-triol [extracellular] Closed in the default model.

2649. 27 Trihydroxy Cholesterol Transport (MAR01858)
   cholest-5-ene-3beta,7alpha,27-triol [endoplasmic reticulum] → cholest-5-ene-3beta,7alpha,27-triol [cytosol] Closed in the default model.

2650. 27 Trihydroxy Cholesterol Transport (MAR01860)
   cholest-5-ene-3beta,7alpha,27-triol [cytosol] → cholest-5-ene-3beta,7alpha,27-triol [extracellular] Closed in the default model.

2651. Transport Reaction (MAR02223)
   arachidonate [lysosome] → arachidonate [endoplasmic reticulum]
   Evidence: PMID 11023036, 12739169, 12856180, 12883891, 1554704, 18021224, 4553030, 793184, 8725559, 8781017

2652. Transport Reaction (MAR02224)
   palmitate [lysosome] → palmitate [endoplasmic reticulum]
   Evidence: PMID 11023036, 12739169, 12856180, 12883891, 1554704, 18021224, 4553030, 793184, 8725559, 8781017 Closed in the default model.

2653. Solute Carrier Family 27 (Fatty Acid Transporter), Member 5 Tcdb:4.C.1.1.5 Tcdb:4.C.1.1.8 (MAR02272)
   stearidonic acid [lysosome] → stearidonic acid [endoplasmic reticulum]
   Genes: SLC27A5
   Evidence: PMID 11023036, 12739169, 12856180, 12883891, 1554704, 18021224, 4553030, 793184, 8725559, 8781017

2654. Vesicular Transport (MAR02273)
   linoleate [lysosome] → linoleate [endoplasmic reticulum]
   Evidence: PMID 11023036, 12739169, 12856180, 12883891, 1554704, 18021224, 4553030, 793184, 8725559, 8781017

2655. Postulated Transport Reaction (MAR02275)
   choloyl-CoA [endoplasmic reticulum] ⇌ choloyl-CoA [cytosol]
   Evidence: PMID 10884298, 6469982

2656. MAR01656
   choloyl-CoA [cytosol] ⇌ choloyl-CoA [peroxisome]
   Evidence: PMID 10884298, 6469982

2657. MAR07758
   choloyl-CoA [cytosol] + H+ [inner mitochondria] → choloyl-CoA [mitochondria] + H+ [mitochondria]
   Genes: DBI

2658. Postulated Transport Reaction (MAR02283)
   25(R)DHCA-CoA [endoplasmic reticulum] + ATP [endoplasmic reticulum] + H2O [endoplasmic reticulum] → 25(R)DHCA-CoA [peroxisome] + ADP [endoplasmic reticulum] + H+ [endoplasmic reticulum] + Pi [endoplasmic reticulum]
   Evidence: PMID 12543708, 17034878

2659. Vesicular Transport (MAR02290)
   ATP [peroxisome] + H2O [peroxisome] + taurocholate [peroxisome] → ADP [peroxisome] + H+ [peroxisome] + Pi [peroxisome] + taurocholate [extracellular]
   Evidence: PMID 12663868, 14716480, 15209530, 15297262, 1599411, 17416343, 9068608 Closed in the default model.

2660. Vesicular Transport (MAR02298)
   ATP [peroxisome] + H2O [peroxisome] + taurochenodeoxycholate [peroxisome] → ADP [peroxisome] + H+ [peroxisome] + Pi [peroxisome] + taurochenodeoxycholate [extracellular]
   Evidence: PMID 15297262, 17416343 Closed in the default model.

2661. Vesicular Transport (MAR02316), EC 3.1.1.13
   gamma-linolenate [lysosome] → gamma-linolenate [endoplasmic reticulum]
   Evidence: PMID 11023036, 12739169, 12856180, 12883891, 1554704, 18021224, 4553030, 793184, 8725559, 8781017

2662. Vesicular Transport (MAR02318), EC 3.1.1.13
   oleate [lysosome] → oleate [endoplasmic reticulum]
   Evidence: PMID 11023036, 12739169, 12856180, 12883891, 1554704, 18021224, 4553030, 793184, 8725559, 8781017 Closed in the default model.

2663. Vesicular Transport (MAR02320), EC 3.1.1.13
   palmitolate [lysosome] → palmitolate [endoplasmic reticulum]
   Evidence: PMID 11023036, 12739169, 12856180, 12883891, 1554704, 18021224, 4553030, 793184, 8725559, 8781017

2664. Vesicular Transport (MAR02333)
   linolenate [lysosome] → linolenate [endoplasmic reticulum]
   Evidence: PMID 11023036, 12739169, 12856180, 12883891, 1554704, 18021224, 4553030, 793184, 8725559, 8781017

2665. Vesicular Transport (MAR02335)
   dihomo-gamma-linolenate [lysosome] → dihomo-gamma-linolenate [endoplasmic reticulum]
   Evidence: PMID 11023036, 12739169, 12856180, 12883891, 1554704, 18021224, 4553030, 793184, 8725559, 8781017